G_Butanoate metabolism in an organism or community that the file does not name
Subsystem of H. lacustris strain nies (asaldivar93/haematococcus_lacustris), a genome-scale metabolic model of an organism or community that the file does not name. It holds 4 reactions and 9 genes.
The model file names no subsystems; reactions are grouped by the subsystem or pathway that their identifiers have in BiGG, VMH, KEGG or MetaCyc, so a group may be only a fragment of its pathway.

1. butanal:NAD+ oxidoreductase (CoA-acylating)
   butanal + CoA + NAD(+) → butanoyl-CoA + H+ + NADH  (cytoplasm)
   Genes: GFH08509.1 or GFH22856.1 or GFH29417.1 or GFH08510.1 or GFH08146.1

2. butanoyl-CoA:acetate CoA transferase
   acetate + butanoyl-CoA ⇌ acetyl-CoA + butanoate  (cytoplasm)

3. butanal:NAD+ oxidoreductase (CoA-acylating), chloroplast, EC 1.2.1.10, 1.2.1.57, 1.2.1.87
   butanal + CoA + NAD(+) → butanoyl-CoA + H+ + NADH  (chloroplast)
   Genes: GFH23969.1 or GFH16522.1 or GFH08145.1
   Rhea 22968|22969|22970|22971; KEGG R01172; MetaNetX MNXR153111

4. succinate-semialdehyde:NAD+ oxidoreductase, chloroplast, EC 1.2.1.16, 1.2.1.24, 1.2.1.26, 1.2.1.3, 1.2.1.79, 1.2.1.88
   H2O + NAD(+) + succinate semialdehyde → 2 H+ + NADH + succinate  (chloroplast)
   Genes: GFH17573.1
   Rhea 13217|13218|13219|13220; KEGG R00713; MetaNetX MNXR104540

Genes: GFH08509.1, GFH22856.1, GFH29417.1, GFH08510.1, GFH08146.1, GFH23969.1, GFH16522.1, GFH08145.1, GFH17573.1